One subsystem of output_orthofinder_from_IAI1 (PaulineGHG/aucomana), a genome-scale metabolic model of an organism or community that the file does not name: 10 reactions and 8 genes.

- 1-(5-phospho-β-D-ribosyl)-ATP + diphosphate ⇌ ATP + 5-phospho-α-D-ribose 1-diphosphate in the cytosol. ATP phosphoribosyltransferase, encoded by EC042_2262.
- L-histidinol phosphate + 2-oxoglutarate ⇌ 3-(imidazol-4-yl)-2-oxopropyl phosphate + L-glutamate in the cytosol. histidinol-phosphate aminotransferase, encoded by EC042_2264.
- L-histidinol phosphate + H2O → histidinol + phosphate in the cytosol. fused histidinol-phosphatase; imidazoleglycerol-phosphate dehydratase, encoded by EC042_2265.
- histidinol + NAD+ ⇌ H+ + histidinal + NADH in the cytosol. bifunctional histidinal dehydrogenase and histidinol dehydrogenase, encoded by EC042_2263.
- histidinal + H2O + NAD+ → 2 H+ + L-histidine + NADH in the cytosol. bifunctional histidinal dehydrogenase and histidinol dehydrogenase, encoded by EC042_2263.
- 1-(5-phospho-β-D-ribosyl)-ATP + H2O → 1-(5-phospho-β-D-ribosyl)-AMP + diphosphate + H+ in the cytosol. fused phosphoribosyl-AMP cyclohydrolase; phosphoribosyl-ATP pyrophosphatase, encoded by EC042_2269.
- 1-(5-phospho-β-D-ribosyl)-AMP + H2O → 1-(5-phospho-β-D-ribosyl)-5-[(5-phosphoribosylamino)methylideneamino]imidazole-4-carboxamide in the cytosol. fused phosphoribosyl-AMP cyclohydrolase; phosphoribosyl-ATP pyrophosphatase, encoded by EC042_2269.
- 1-(5-phospho-β-D-ribosyl)-5-[(5-phosphoribosylamino)methylideneamino]imidazole-4-carboxamide → phosphoribulosylformimino-AICAR-phosphate in the cytosol. N-(5'-phospho-L-ribosyl-formimino)-5-amino-1- (5'-phosphoribosyl)-4-imidazolecarboxamide isomerase, encoded by EC042_2267.
- phosphoribulosylformimino-AICAR-phosphate + L-glutamine → H+ + L-glutamate + D-erythro-1-(imidazol-4-yl)-glycerol 3-phosphate + 5-amino-1-(5-phospho-D-ribosyl)imidazole-4-carboxamide in the cytosol. imidazole glycerol phosphate synthase, encoded by (EC042_2268) or (EC042_2266).
- D-erythro-1-(imidazol-4-yl)-glycerol 3-phosphate → H2O + 3-(imidazol-4-yl)-2-oxopropyl phosphate in the cytosol. fused histidinol-phosphatase; imidazoleglycerol-phosphate dehydratase, encoded by EC042_2265.

Genes: EC042_2262, EC042_2268, EC042_2266, EC042_2263, EC042_2264, EC042_2269, EC042_2265, EC042_2267

Subsystem: L-histidine biosynthesis